Path2Models BMID000000142832: Thiamine metabolism
Organism: Cyanobacterium aponinum (strain PCC 10605)
6 reactions and 8 genes.
The model assigns no subsystems; reactions are grouped by the KEGG pathway of their KEGG reaction, so a group may be only a fragment of its pathway. Arrows are two-way because the pipeline did not curate directions.

reaction | equation | compartment | EC | gene rule | PMID
MNXR48815_i: L-cysteine:[ThiI] sulfurtransferase | L-cysteine zwitterion + [Enzyme]-cysteine <=> L-alanine zwitterion + [Enzyme]-S-sulfanylcysteine | intracellular | 2.8.1.7 | Cyan10605_0935 or Cyan10605_1305 or Cyan10605_3040 or Cyan10605_3431 | -
MNXR15334_i: R03472 | 4-amino-5-hydroxymethyl-2-methylpyrimidine <=> 5-amino-1-(5-phosphonato-D-ribosyl)imidazol-3-ium | intracellular | - | Cyan10605_0272 | -
MNXR55960_i: 2-methyl-4-amino-5-hydroxymethylpyrimidine-diphosphate:4-methyl-5-(2-phosphoethyl)-thiazole 2-methyl-4-aminopyridine-5-methenyltransferase | H(+) + 2-Methyl-4-amino-5-hydroxymethylpyrimidine diphosphate + 4-methyl-5-(2-phosphonatooxyethyl)thiazole(2-) <=> diphosphate(3-) + thiamine(1+) monophosphate(2-) | intracellular | 2.5.1.3 | Cyan10605_2059 | -
MNXR55959_i: ATP:thiamin-phosphate phosphotransferase | ATP + thiamine(1+) monophosphate(2-) <=> ADP + Thiamine diphosphate | intracellular | 2.7.4.16 | Cyan10605_0615 | -
MNXR55934_i: Thiamin diphosphate phosphohydrolase | H2O + Thiamine diphosphate <=> H(+) + thiamine(1+) monophosphate(2-) + phosphate | intracellular | 3.6.1.15 | Cyan10605_0615 | -
MNXR1819_i: 1-Deoxy-D-xylulose-5-phosphate pyruvate-lyase (carboxylating) | H(+) + pyruvate + D-glyceraldehyde 3-phosphate <=> CO(2) + 1-deoxy-D-xylulose 5-phosphate(2-) | intracellular | 2.2.1.7 | Cyan10605_0071 | -

Genes: Cyan10605_0615, Cyan10605_0935, Cyan10605_1305, Cyan10605_3040, Cyan10605_3431, Cyan10605_0272, Cyan10605_2059, Cyan10605_0071